AGORA2 Moraxella catarrhalis BC7: Toluene degradation
Organism: Moraxella catarrhalis BC7
4 reactions and 3 genes.
Reactions are grouped by the subsystem they have in other AGORA2 strains.

1. (3S)-3-Hydroxyacyl-CoA:NAD+ oxidoreductase (3HACOAOR)
   (Hydroxymethylphenyl)succinyl-CoA + Nicotinamide adenine dinucleotide ⇌ Benzoylsuccinyl-CoA + proton + Nicotinamide adenine dinucleotide - reduced  (cytoplasm)
   Genes: E9S_RS06395

2. 3-Methylbenzaldehyde: NADP+ Oxidoreductase (3MBALDOR)
   3-Methylbenzaldehyde + Water + Nicotinamide adenine dinucleotide phosphate ⇌ 2 proton + m-toluate + Nicotinamide adenine dinucleotide phosphate - reduced  (cytoplasm)
   Genes: WP_003669100.1

3. benzaldehyde:NADP+ oxidoreductase (BZALDOR)
   Benzaldehyde + Water + Nicotinamide adenine dinucleotide phosphate ⇌ benzoate + 2 proton + Nicotinamide adenine dinucleotide phosphate - reduced  (cytoplasm)
   Genes: WP_003669100.1

4. 4-Carboxymethyl-4-methylbut-2-en-1,4-olide methylmutase (CMMBMM)
   4-Methylmuconolactone ⇌ 3-Methylmuconolactone  (cytoplasm)
   Genes: purE

Genes: E9S_RS06395, WP_003669100.1, purE